One subsystem of Path2Models BMID000000141992, a genome-scale metabolic model of Mycoplasma hyorhinis GDL-1: 3 reactions and 4 genes.
The model assigns no subsystems; reactions are grouped by the KEGG pathway of their KEGG reaction, so a group may be only a fragment of its pathway. Arrows are two-way because the pipeline did not curate directions.

1. 5,10-Methylenetetrahydrofolate:glycine hydroxymethyltransferase, EC 2.1.2.1
   (6R)-5,10-methylenetetrahydrofolate + H2O + glycine <-> L-serine + (6S)-5,6,7,8-tetrahydrofolate  (intracellular)
   Genes: MYM_0168 or MetaCyc_GJVH_168_MONOMER
   KEGG R00945

2. L-aspartate:ammonia ligase (AMP-forming), EC 6.3.1.1, 6.3.5.4
   H(+) + diphosphate(3-) + AMP + L-asparagine zwitterion <-> NH4(+) + ATP + L-aspartate(1-)  (intracellular)
   Genes: MYM_0129 or MetaCyc_GJVH_129_MONOMER
   KEGG R00483

3. L-Asparagine amidohydrolase, EC 3.5.1.1, 3.5.1.38, 3.5.5.4
   NH4(+) + L-aspartate(1-) <-> L-asparagine zwitterion + H2O  (intracellular)
   Genes: MYM_0129
   KEGG R00485

Subsystem: Cyanoamino acid metabolism